Inositol phosphate metabolism in Cutibacterium acnes J139
Subsystem of AGORA2 Cutibacterium acnes J139, a genome-scale metabolic model of Cutibacterium acnes J139, version 2.01. It holds 9 reactions and 14 genes.

- myo-inositol + Nicotinamide adenine dinucleotide -> 2-Inosose + proton + Nicotinamide adenine dinucleotide - reduced in the cytosol. inositol 2 dehydrogenase (EC 1.1.1.18), encoded by (HMPREF9206_RS07865 or HMPREF9206_RS07835 or HMPREF9206_RS07850 or WP_002513203.1) or WP_002513208.1. MetaNetX MNXR3109.
- 2-Inosose -> D-2,3-Diketo 4-deoxy-epi-inositol + Water in the cytosol. 2-Inosose dehydratase (EC 4.2.1.44), encoded by HMPREF9206_RS07840 or WP_002513207.1. MetaNetX MNXR73960.
- D-2,3-Diketo 4-deoxy-epi-inositol + Water -> 2-deoxy-5-keto-D-gluconic acid + proton in the cytosol. D-2,3-Diketo 4-deoxy-epi-inositol dehydratase (EC 3.7.1), encoded by HMPREF9206_RS07885. MetaNetX MNXR87216.
- 5-Deoxy glucuronic acid <-> 2-deoxy-5-keto-D-gluconic acid in the cytosol. 5-deoxy-glucuronate isomerase (EC 5.3.1.-) (EC 5.3.1.30), encoded by WP_002513195.1 or HMPREF9206_RS07890. MetaNetX MNXR18179.
- ATP + 2-deoxy-5-keto-D-gluconic acid -> ADP + 6-phosphonato-5-dehydro-2-deoxy-D-gluconate(3-) + proton in the cytosol. 2-Deoxy-5-Keto-D-gluconate kinase (EC 2.7.1.92), encoded by unknown gene and (WP_002513195.1 or HMPREF9206_RS07890). MetaNetX MNXR8291.
- 6-phosphonato-5-dehydro-2-deoxy-D-gluconate(3-) -> Dihydroxyacetone phosphate + 3-oxopropanoate in the cytosol. 2-Deoxy-5-keto-D-gluconate 6-phosphate aldolase (EC 4.1.2.29), encoded by HMPREF9206_RS07895. MetaNetX MNXR7164.
- D-2,3-Diketo 4-deoxy-epi-inositol + Water -> 5-Deoxy glucuronic acid + proton in the cytosol. D-2,3-Dikety 4-deoxy-epi-inisitol dehydratase (EC 3.7.1.22), encoded by HMPREF9206_RS07885 or HMPREF9206_RS08075. MetaNetX MNXR75503.
- Water + myo-inositol hexakisphosphate(12-) <-> myo-inositol 1,3,4,5,6-pentakisphosphate(10-) + hydrogenphosphate in the cytosol. myo-Inositol-hexakisphosphate 6-phosphohydrolase, encoded by HMPREF9206_RS02205.
- ATP + 1-phosphatidyl-1D-myo-inositol 4-phosphate(3-) <-> ADP + proton + phosphatidylinositol 4,5-bisphosphate in the cytosol. ATP:1-phosphatidyl-1D-myo-inositol-4-phosphate 5-phosphotransferase, encoded by WP_002513530.1.